Starch and sucrose metabolism in Puniceispirillum marinum (strain IMCC1322)
Subsystem of Path2Models BMID000000140445, a genome-scale metabolic model of Puniceispirillum marinum (strain IMCC1322). It holds 14 reactions and 19 genes.
The model assigns no subsystems; reactions are grouped by the KEGG pathway of their KEGG reaction, so a group may be only a fragment of its pathway. Arrows are two-way because the pipeline did not curate directions.

- beta-D-fructofuranose 6-phosphate(2-) ⇌ alpha-D-glucose 6-phosphate(2-) in the intracellular. alpha-D-Glucose 6-phosphate ketol-isomerase (EC 5.3.1.9), encoded by SAR116_2454 or MetaCyc_GI1I_1814_MONOMER or MetaCyc_GI1I_2488_MONOMER. KEGG R02740.
- H(+) + alpha-D-glucose 6-phosphate(2-) + ADP ⇌ ATP + alpha-D-glucose in the intracellular. ATP:alpha-D-glucose 6-phosphotransferase (EC 2.7.1.1, 2.7.1.2), encoded by SAR116_1985. KEGG R01786.
- sucrose + H2O ⇌ beta-D-fructofuranose + alpha-D-glucose in the intracellular. sucrose alpha-glucohydrolase (EC 3.2.1.20, 3.2.1.21, 3.2.1.22, 3.2.1.26, 3.2.1.48), encoded by SAR116_1508. KEGG R00802, R06088.
- H2O + alpha-D-glucose 6-phosphate(2-) ⇌ phosphate + alpha-D-glucose in the intracellular. alpha-D-Glucose 6-phosphate phosphohydrolase (EC 3.1.3.9), encoded by SAR116_1985. KEGG R01788.
- H(+) + ADP + beta-D-fructofuranose 6-phosphate(2-) ⇌ beta-D-fructofuranose + ATP in the intracellular. ATP:D-fructose 6-phosphotransferase (EC 2.7.1.1, 2.7.1.4), encoded by SAR116_0620 or SAR116_0973. KEGG R00760, R00867.
- H2O + Sucrose 6-phosphate ⇌ beta-D-fructofuranose + alpha-D-glucose 6-phosphate(2-) in the intracellular. Sucrose 6-phosphate fructohydrolase (EC 3.2.1.26, 3.2.1.-), encoded by SAR116_1508. KEGG R03921.
- alpha-D-glucose 6-phosphate(2-) ⇌ alpha-D-glucose 1-phosphate(2-) in the intracellular. alpha-D-Glucose 1-phosphate 1,6-phosphomutase (EC 5.4.2.10, 5.4.2.2, 5.4.2.5, 5.4.2.6, 5.4.2.8), encoded by MetaCyc_GI1I_2121_MONOMER. KEGG R00959.
- H(+) + diphosphate(3-) + UDP-D-glucose(2-) ⇌ H(+) + UTP (3-) + alpha-D-glucose 1-phosphate(2-) in the intracellular. UTP:alpha-D-glucose-1-phosphate uridylyltransferase (EC 2.7.7.9), encoded by SAR116_1671 or MetaCyc_GI1I_1694_MONOMER. KEGG R00289.
- H2O + UDP-D-glucose(2-) ⇌ 2 H(+) + UMP(2-) + alpha-D-glucose 1-phosphate(2-) in the intracellular. UDP-glucose glucophosphohydrolase (EC 3.6.1.45, 3.6.1.8, 3.6.1.9), encoded by SAR116_0223. KEGG R00287.
- H(+) + diphosphate(3-) + CDP-D-glucose(2-) ⇌ H(+) + CTP(3-) + alpha-D-glucose 1-phosphate(2-) in the intracellular. CTP:alpha-D-glucose-1-phosphate cytidylyltransferase (EC 2.7.7.33), encoded by SAR116_0982 or MetaCyc_GI1I_996_MONOMER. KEGG R00956.
- H2O + UDP-D-glucose(2-) + 2 NAD(+) ⇌ 3 H(+) + 2 NADH(2-) + UDP-alpha-D-glucuronate(3-) in the intracellular. UDP-glucose:NAD+ 6-oxidoreductase (EC 1.1.1.22), encoded by SAR116_1673 or MetaCyc_GI1I_1981_MONOMER or MetaCyc_GI1I_840_MONOMER or MetaCyc_GI1I_1696_MONOMER. KEGG R00286.
- UDP-alpha-D-galacturonate ⇌ UDP-alpha-D-glucuronate(3-) in the intracellular. UDP-glucuronate 4-epimerase (EC 5.1.3.6), encoded by SAR116_1941. KEGG R01385.
- sucrose + phosphate ⇌ sucrose 6(F)-phosphate(2-) + H2O in the intracellular. sucrose-6F-phosphate phosphohydrolase (EC 3.1.3.24), encoded by MetaCyc_GI1I_1530_MONOMER. KEGG R00805, R06211.
- beta-D-glucose 1-phosphate(2-) ⇌ beta-D-glucose 6-phosphate(2-) in the intracellular. beta-D-Glucose 1-phosphate 1,6-phosphomutase (EC 5.4.2.6), no gene assigned. KEGG R02728.

Genes: SAR116_2454, MetaCyc_GI1I_1814_MONOMER, MetaCyc_GI1I_2488_MONOMER, SAR116_1985, SAR116_1671, MetaCyc_GI1I_1694_MONOMER, SAR116_1673, MetaCyc_GI1I_1981_MONOMER, MetaCyc_GI1I_840_MONOMER, MetaCyc_GI1I_1696_MONOMER, SAR116_0620, SAR116_0973, SAR116_0223, SAR116_1508, SAR116_0982, MetaCyc_GI1I_996_MONOMER, SAR116_1941, MetaCyc_GI1I_2121_MONOMER, MetaCyc_GI1I_1530_MONOMER